melibiose degradation in Enterobacter hormaechei
Subsystem of Enterobacter-Hormaechei (paromita98/RECONSTRUCTION-OF-GENOME-SCALE-METABOLIC-MODEL), a genome-scale metabolic model of Enterobacter hormaechei. It holds 30 reactions.

- H2O + Galactosylglycerol → Glycerol + Galactose in the cytosol. Galactosylglycerol galactohydrolase (EC 3.2.1.22), no gene assigned. KEGG R01104; MetaNetX MNXR100115.
- H2O + Galactinol → Galactose + L-Inositol in the cytosol. 3-O-alpha-D-Galactosyl-1D-myo-inositol galactohydrolase (EC 3.2.1.22), no gene assigned. KEGG R01194, R06093; MetaNetX MNXR99984.
- H2O + Epimelibiose → Galactose + D-Mannose in the cytosol. Epimelibiose galactohydrolase (EC 3.2.1.22), no gene assigned. KEGG R01329, R06142; MetaNetX MNXR97918.
- H2O + Melibiitol → Sorbitol + Galactose in the cytosol. Melibiitol galactohydrolase (EC 3.2.1.22), no gene assigned. KEGG R02926; MetaNetX MNXR101463.
- H2O + Stachyose → Galactose + Melitose in the cytosol. a-galactosidase (stachyose) (EC 3.2.1.22), no gene assigned. KEGG R03634, R06152; MetaNetX MNXR100010.
- H2O + Melitose → Sucrose + Galactose in the cytosol. Raffinose galactohydrolase (EC 3.2.1.22), no gene assigned. KEGG R01103, R06070; MetaNetX MNXR103419.
- H2O + Melitose → Sucrose + beta D-Galactose in the cytosol. Raffinose galactohydrolase (EC 3.2.1.22), no gene assigned.
- H2O + Melitose → Sucrose + alpha-D-Galactose in the cytosol. Raffinose galactohydrolase (EC 3.2.1.22), no gene assigned.
- H2O + Digalactosylceramide ⇌ Cerebroside + Galactose in the cytosol. alpha-galactosidase, putative / melibiase, putative / alpha-D-galactoside galactohydrolase, putative (EC 3.2.1.22), no gene assigned.
- H2O + DGDG ⇌ Galactose + MGDG in the cytosol. alpha-galactosidase, putative / melibiase, putative / alpha-D-galactoside galactohydrolase, putative (EC 3.2.1.22), no gene assigned.
- H2O + Manninotriose → Galactose + Melibiose in the cytosol. rxn03838 (EC 3.2.1.22), no gene assigned. KEGG R05549, R06096; MetaNetX MNXR101747.
- H2O + Melibiose → D-Glucose + Galactose in the cytosol. melibiose galactohydrolase (EC 3.2.1.22), no gene assigned. KEGG R01101, R06091; MetaNetX MNXR97317.
- H2O + Melibiose → beta-D-Glucose + alpha-D-Galactose in the cytosol. alpha-D-galactosidase (EC 3.2.1.22), no gene assigned.
- H2O + Melibiose → ALPHA-D-GLUCOSE + alpha-D-Galactose in the cytosol. melibiose galactohydrolase (EC 3.2.1.22), no gene assigned.
- H2O + Digalactosylceramide → Galactose + Cerebroside in the cytosol. Digalactosylceramide galactohydrolase (EC 3.2.1.22), no gene assigned.
- H2O + DGDG → Galactose + MGDG in the cytosol. Digalactosyl-diacylglycerol galactohydrolase (EC 3.2.1.22), no gene assigned. KEGG R04470; MetaNetX MNXR108908.
- H2O + Galactosylglycerol → Glycerol + beta D-Galactose in the cytosol. Galactosylglycerol galactohydrolase (EC 3.2.1.22), no gene assigned.
- H2O + Galactosylglycerol → Glycerol + alpha-D-Galactose in the cytosol. Galactosylglycerol galactohydrolase (EC 3.2.1.22), no gene assigned.
- H2O + Galactinol → L-Inositol + beta D-Galactose in the cytosol. 1-alpha-D-Galactosyl-myo-inositol galactohydrolase (EC 3.2.1.22), no gene assigned.
- H2O + Galactinol → L-Inositol + alpha-D-Galactose in the cytosol. 1-alpha-D-Galactosyl-myo-inositol galactohydrolase (EC 3.2.1.22), no gene assigned.
- H2O + Epimelibiose → alpha-D-Galactose + ALPHA-D-MANNOSE in the cytosol. Epimelibiose galactohydrolase (EC 3.2.1.22), no gene assigned.
- H2O + Melibiitol → Sorbitol + beta D-Galactose in the cytosol. Melibiitol galactohydrolase (EC 3.2.1.22), no gene assigned.
- H2O + Melibiitol → Sorbitol + alpha-D-Galactose in the cytosol. Melibiitol galactohydrolase (EC 3.2.1.22), no gene assigned.
- H2O + Stachyose → Melitose + beta D-Galactose in the cytosol. R03634 (EC 3.2.1.22), no gene assigned.
- H2O + Stachyose → Melitose + alpha-D-Galactose in the cytosol. R03634 (EC 3.2.1.22), no gene assigned.
- H2O + Digalactosylceramide → Cerebroside + beta D-Galactose in the cytosol. Digalactosylceramide galactohydrolase (EC 3.2.1.22), no gene assigned.
- H2O + Digalactosylceramide → Cerebroside + alpha-D-Galactose in the cytosol. Digalactosylceramide galactohydrolase (EC 3.2.1.22), no gene assigned.
- H2O + 2,3-Di-O-acyl-1-O-(6-O-alpha-D-galactosyl-beta-D-galactosyl)-D- glycerol → beta D-Galactose + MGDG in the cytosol. Digalactosyl-diacylglycerol galactohydrolase (EC 3.2.1.22), no gene assigned.
- H2O + 2,3-Di-O-acyl-1-O-(6-O-alpha-D-galactosyl-beta-D-galactosyl)-D- glycerol → MGDG + alpha-D-Galactose in the cytosol. Digalactosyl-diacylglycerol galactohydrolase (EC 3.2.1.22), no gene assigned.
- H2O + Manninotriose → Melibiose + alpha-D-Galactose in the cytosol. R05549 (EC 3.2.1.22), no gene assigned.